# De Novo Triacylglycerol Biosynthesis TG(20:3(5Z,8Z,11Z)/20:4(8Z,11Z,14Z,17Z)/22:5(7Z,10Z,13Z,16Z,19Z)) (SMP0091911, PW092932)

Organism: Rattus norvegicus
Category: Metabolic
Propagated by homology from PW024227

## Description
A triglyceride (TG, triacylglycerol, TAG, or triacylglyceride) is an ester derived from glycerol and three fatty acids. Triglycerides are the main constituents of body fat in humans and other animals, as well as vegetable fat. They are also present in the blood to enable the bidirectional transference of adipose fat and blood glucose from the liver, and are a major component of human skin oils (Wikipedia). De novo biosynthesis of triglycerides is also known as the phosphatidic acid pathway, and it is mainly associated with the liver and adipose tissue. All membrane-localized enzymes are coloured dark green in the image. First, dihydroxyacetone phosphate (or glycerone phosphate) from glycolysis is used by the cytosolic enzyme glycerol-3-phosphate dehydrogenase [NAD(+)] to synthesize sn-glycerol 3-phosphate. Second, the mitochondrial outer membrane enzyme glycerol-3-phosphate acyltransferase esterifies an acyl-group to the sn-1 position of sn-glycerol 3-phosphate to form 1-acyl-sn-glycerol 3-phosphate (lysophosphatidic acid or LPA). The next three steps are localized to the endoplasmic reticulum membrane. The enzyme 1-acyl-sn-glycerol-3-phosphate acyltransferase converts LPA into phosphatidic acid (1,2-diacyl-sn-glycerol 3-phosphate) by esterifying an acyl-group to the sn-2 position of the glycerol backbone. Next, magnesium-dependent phosphatidate phosphatase catalyzes the conversion of phosphatidic acid into diacylglycerol. Last, the enzyme diacylglycerol O-acyltransferase synthesizes triacylglycerol from diacylglycerol and a fatty acyl-CoA.

## Proteins
Glycerol-3-phosphate dehydrogenase [NAD(+)] (Gpd1l, D3ZAP9); Glycerol-3-phosphate acyltransferase 2, mitochondrial (Gpat2, D3ZI76); 1-acylglycerol-3-phosphate O-acyltransferase 1; Lipin 2; Diacylglycerol O-acyltransferase 1 (Dgat1, Q9ERM3)

## Metabolites
Clupanodonoyl-CoA; Coenzyme A; DG(20:3(5Z,8Z,11Z)/20:4(8Z,11Z,14Z,17Z)/0:0); Dihydroxyacetone phosphate; Eicosatetraenoyl-CoA; Glycerol 3-phosphate; Hydrogen Ion; LPA(20:3(5Z,8Z,11Z)/0:0); Meadoyl-CoA; NAD; NADH; PA(20:3(5Z,8Z,11Z)/20:4(8Z,11Z,14Z,17Z)); Phosphate; TG(20:3(5Z,8Z,11Z)/20:4(8Z,11Z,14Z,17Z)/22:5(7Z,10Z,13Z,16Z,19Z)); Water

## Reactions
1. NADH + Dihydroxyacetone phosphate + Hydrogen Ion => NAD + Glycerol 3-phosphate; catalysed by Glycerol-3-phosphate dehydrogenase [NAD(+)], cytoplasmic (Gpd1l)
2. Meadoyl-CoA + Glycerol 3-phosphate => Coenzyme A + LPA(20:3(5Z,8Z,11Z)/0:0); catalysed by Glycerol-3-phosphate acyltransferase 2, mitochondrial (Gpat2)
3. Transport: LPA(20:3(5Z,8Z,11Z)/0:0) [Mitochondrial Outer Membrane] => LPA(20:3(5Z,8Z,11Z)/0:0) [Endoplasmic Reticulum Membrane]
4. LPA(20:3(5Z,8Z,11Z)/0:0) + Eicosatetraenoyl-CoA => Coenzyme A + PA(20:3(5Z,8Z,11Z)/20:4(8Z,11Z,14Z,17Z)); catalysed by 1-acylglycerol-3-phosphate O-acyltransferase 1
5. Water + PA(20:3(5Z,8Z,11Z)/20:4(8Z,11Z,14Z,17Z)) => DG(20:3(5Z,8Z,11Z)/20:4(8Z,11Z,14Z,17Z)/0:0) + Phosphate; catalysed by Lipin 2
6. Clupanodonoyl-CoA + DG(20:3(5Z,8Z,11Z)/20:4(8Z,11Z,14Z,17Z)/0:0) => Coenzyme A + TG(20:3(5Z,8Z,11Z)/20:4(8Z,11Z,14Z,17Z)/22:5(7Z,10Z,13Z,16Z,19Z)); catalysed by Diacylglycerol O-acyltransferase (Dgat1)

## Linked pathways
Glycolysis via Dihydroxyacetone phosphate